Lipopolysaccharide Biosynthesis / Recycling in Escherichia coli str. K-12 substr. MG1655
Subsystem of m9-EX_pyr_e5.0-EX_ura_e6.67Context_Model (extrevaro/e-merlin), a genome-scale metabolic model of Escherichia coli str. K-12 substr. MG1655. It holds 42 reactions and 41 genes.
The model file names no subsystems; reactions are grouped by the subsystem or pathway that their identifiers have in BiGG, VMH, KEGG or MetaCyc, so a group may be only a fragment of its pathway.

- D-Arabinose 5-phosphate + H2O + Phosphoenolpyruvate → 3-Deoxy-D-manno-octulosonate 8-phosphate + Phosphate in the cytosol. 3-deoxy -D-manno-octulosonic -acid 8-phosphate synthase (EC 2.5.1.55), encoded by kdsA [b1215].
- H2O + 3-Deoxy-D-manno-octulosonate 8-phosphate → 3-Deoxy-D-manno-2-octulosonate + Phosphate in the cytosol. 3-deoxy-manno-octulosonate-8-phosphatase (EC 3.1.3.45), encoded by kdsC [b3198].
- CTP C9H12N3O14P3 + 3-Deoxy-D-manno-2-octulosonate → CMP-3-deoxy-D-manno-octulosonate + Diphosphate in the cytosol. 3-deoxy-manno-octulosonate cytidylyltransferase (EC 2.7.7.38), encoded by kdsB [b0918].
- CMP-3-deoxy-D-manno-octulosonate + 2,3,2'3'-Tetrakis(beta-hydroxymyristoyl)-D-glucosaminyl-1,6-beta-D-glucosamine 1,4'-bisphosphate → CMP C9H12N3O8P + H+ + KDO-lipid IV(A) in the cytosol. 3-deoxy-D-manno-octulosonic acid transferase (EC 2.4.99.12), encoded by waaA [b3633].
- CMP-3-deoxy-D-manno-octulosonate + KDO-lipid IV(A) → CMP C9H12N3O8P + H+ + KDO(2)-lipid IV(A) in the cytosol. 3-deoxy-D-manno-octulosonic acid transferase (EC 2.4.99.13), encoded by waaA [b3633].
- Dodecanoyl-ACP (n-C12:0ACP) + KDO(2)-lipid IV(A) → Acyl carrier protein + KDO(2)-lipid IV(A) with laurate in the cytosol. Endotoxin Synthesis (lauroyl transferase) (EC 2.3.1.241), encoded by lpxL [b1054].
- (R)-3-Hydroxytetradecanoyl-[acyl-carrier protein] + UDP-N-acetyl-D-glucosamine ⇌ Acyl carrier protein + UDP-3-O-(3-hydroxytetradecanoyl)-N-acetylglucosamine in the cytosol. UDP-N-acetylglucosamine acyltransferase (EC 2.3.1.129), encoded by lpxA [b0181] and acpP [b1094].
- H2O + UDP-3-O-(3-hydroxytetradecanoyl)-N-acetylglucosamine → Acetate + UDP-3-O-(3-hydroxytetradecanoyl)-D-glucosamine in the cytosol. UDP-3-O-acetylglucosamine deacetylase (EC 3.5.1.108), encoded by lpxC [b0096].
- (R)-3-Hydroxytetradecanoyl-[acyl-carrier protein] + UDP-3-O-(3-hydroxytetradecanoyl)-D-glucosamine → Acyl carrier protein + H+ + UDP-2,3-bis(3-hydroxytetradecanoyl)glucosamine in the cytosol. UDP-3-O-(3-hydroxymyristoyl)glucosamine acyltransferase (EC 2.3.1.191), encoded by lpxD [b0179].
- 2,3-Bis(3-hydroxytetradecanoyl)-beta-D-glucosaminyl 1-phosphate + UDP-2,3-bis(3-hydroxytetradecanoyl)glucosamine → H+ + Lipid A Disaccharide + UDP C9H11N2O12P2 in the cytosol. Lipid A disaccaride synthase (EC 2.4.1.182), encoded by lpxB [b0182].
- ATP C10H12N5O13P3 + Lipid A Disaccharide → ADP C10H12N5O10P2 + H+ + 2,3,2'3'-Tetrakis(beta-hydroxymyristoyl)-D-glucosaminyl-1,6-beta-D-glucosamine 1,4'-bisphosphate in the cytosol. Tetraacyldisaccharide 4'kinase (EC 2.7.1.130), encoded by lpxK [b0915].
- H2O + UDP-2,3-bis(3-hydroxytetradecanoyl)glucosamine → 2 H+ + 2,3-Bis(3-hydroxytetradecanoyl)-beta-D-glucosaminyl 1-phosphate + UMP C9H11N2O9P in the cytosol. UDP-sugar hydrolase (EC 3.6.1.54), encoded by lpxH [b0524].
- KDO(2)-lipid IV(A) with laurate + Myristoyl-ACP (n-C14:0ACP) → Acyl carrier protein + KDO(2)-lipid (A) in the cytosol. Endotoxin Synthesis (myristoyl transferase) (EC 2.3.1.243), encoded by lpxM [b1855].
- ADP-L-glycero-D-manno-heptose + KDO(2)-lipid (A) → ADP C10H12N5O10P2 + H+ + Heptosyl-kdo2-lipidA in the cytosol. Heptosyltransferase I (LPS core synthesis) (EC 2.4), encoded by waaC [b3621].
- ADP-L-glycero-D-manno-heptose + Heptosyl-kdo2-lipidA → ADP C10H12N5O10P2 + H+ + Heptosyl-heptosyl-kdo2-lipidA in the cytosol. Heptosyltransferase II (LPS core synthesis) (EC 2), encoded by waaF [b3620].
- ATP C10H12N5O13P3 + Heptosyl-heptosyl-kdo2-lipidA → ADP C10H12N5O10P2 + H+ + Phospho-heptosyl-heptosyl-kdo2-lipidA in the cytosol. LPS heptose kinase I (LPS core synthesis), encoded by waaP [b3630].
- ADP-L-glycero-D-manno-heptose + Phospho-heptosyl-heptosyl-kdo2-lipidA → ADP C10H12N5O10P2 + H+ + Heptosyl-phospho-heptosyl-heptosyl-kdo2-lipidA in the cytosol. Heptosyltransferase III (LPS core synthesis), encoded by waaQ [b3632].
- ATP C10H12N5O13P3 + Heptosyl-phospho-heptosyl-heptosyl-kdo2-lipidA → ADP C10H12N5O10P2 + H+ + Phospho-heptosyl-phospho-heptosyl-heptosyl-kdo2-lipidA in the cytosol. LPS heptose kinase II (LPS core synthesis), encoded by waaY [b3625].
- CMP-3-deoxy-D-manno-octulosonate + Phospho-heptosyl-phospho-heptosyl-heptosyl-kdo2-lipidA → CMP C9H12N3O8P + H+ + Kdo-phospho-heptosyl-phospho-heptosyl-heptosyl-kdo2-lipidA in the cytosol. 3-deoxy-D-manno-octulosonic acid transferase III (LPS core biosynthesis), encoded by waaZ [b3624].
- DTDP-L-rhamnose + Kdo-phospho-heptosyl-phospho-heptosyl-heptosyl-kdo2-lipidA → DTDP C10H13N2O11P2 + H+ + Inner core oligosaccharide lipid A (E coli) in the cytosol. Rhamnosyltransferase I (LPS core biosynthesis), encoded by waaS [b3629].
- Inner core oligosaccharide lipid A (E coli) + UDPglucose → Glucosyl-inner core oligosaccharide lipid A + H+ + UDP C9H11N2O12P2 in the cytosol. Glucosyltransferase I (LPS core synthesis), encoded by waaG [b3631].
- Glucosyl-inner core oligosaccharide lipid A + UDPglucose → Galactosyl-glucosyl-inner core oligosaccharide lipid A + H+ + UDP C9H11N2O12P2 in the cytosol. Galactosyltransferase I (LPS core synthesis), encoded by waaB [b3628].
- Galactosyl-glucosyl-inner core oligosaccharide lipid A + UDPglucose → Glucosyl-galactosyl-glucosyl-inner core oligosaccharide lipid A + H+ + UDP C9H11N2O12P2 in the cytosol. Glucosyltransferase II (LPS core synthesis), encoded by waaO [b3627].
- Glucosyl-galactosyl-glucosyl-inner core oligosaccharide lipid A + UDPglucose → Glucosyl-glucosyl-galactosyl-glucosyl-inner core oligosaccharide lipid A + H+ + UDP C9H11N2O12P2 in the cytosol. Glucosyltransferase III (LPS core synthesis), encoded by waaJ [b3626].
- ADP-L-glycero-D-manno-heptose + Glucosyl-glucosyl-galactosyl-glucosyl-inner core oligosaccharide lipid A → ADP C10H12N5O10P2 + Core oligosaccharide lipid A + H+ in the cytosol. Heptosyltransferase IV (LPS core synthesis) (EC 2.4.1.56), encoded by waaU [b3623].
- ATP C10H12N5O13P3 [cytosol] + Core oligosaccharide lipid A [cytosol] + H2O [cytosol] → ADP C10H12N5O10P2 [cytosol] + Core oligosaccharide lipid A [periplasm] + H+ [cytosol] + Phosphate [cytosol]. Core oligosaccharide lipid A transport via ABC system (periplasm), encoded by msbA [b0914].
- ATP C10H12N5O13P3 [cytosol] + Core oligosaccharide lipid A [periplasm] + H2O [cytosol] → ADP C10H12N5O10P2 [cytosol] + Core oligosaccharide lipid A [extracellular space] + H+ [cytosol] + Phosphate [cytosol]. Core oligosaccharide lipid A transport via ABC system (periplasm to extracellular), encoded by lptC [b3199] and lptA [b3200] and lptB [b3201] and lptF [b4261] and lptG [b4262].
- Core oligosaccharide lipid A + H+ + Hexadecanoate (n-C16:0) → H2O + Hepta-acylated core oligosaccharide lipid A (E. coli) in the extracellular space. Core oligosaccharide lipid A:hexadecanoate transferase (n-C16:0) (extracellular membrane), encoded by pagP [b0622].
- ATP C10H12N5O13P3 [cytosol] + H2O [cytosol] + KDO(2)-lipid (A) [cytosol] → ADP C10H12N5O10P2 [cytosol] + H+ [cytosol] + KDO(2)-lipid (A) [periplasm] + Phosphate [cytosol]. Lipid A transport via ABC system (periplasm), encoded by msbA [b0914].
- KDO(2)-lipid (A) + Phosphatidylethanolamine (dihexadec-9enoyl, n-C16:1) → 1,2-Diacyl-sn-glycerol (dihexadec-9-enoyl, n-C16:1) + Phosphoethanolamine KDO(2)-lipid (A) in the periplasm. Phosphoethanolamine transferase (c-C16:1), encoded by eptB [b3546].
- KDO(2)-lipid (A) + Phosphatidylethanolamine (dioctadec-11-enoyl, n-C18:1) → 1,2-Diacyl-sn-glycerol (dioctadec-11-enoyl, n-C18:1) + Phosphoethanolamine KDO(2)-lipid (A) in the periplasm. Phosphoethanolamine transferase (c-C16:1), encoded by eptB [b3546].
- ATP C10H12N5O13P3 [cytosol] + H2O [cytosol] + Cold adapted KDO(2)-lipid (A) [cytosol] → ADP C10H12N5O10P2 [cytosol] + H+ [cytosol] + Cold adapted KDO(2)-lipid (A) [periplasm] + Phosphate [cytosol]. Lipid (cold) A transport via ABC system (periplasm), encoded by msbA [b0914].
- H+ + Hexadecanoate (n-C16:0) + KDO(2)-lipid (A) → H2O + Hepta-acylated KDO(2)-lipid (A) in the extracellular space. Lipid A:hexadecanoate transferase (n-C16:0) (extracellular membrane), encoded by pagP [b0622].
- Acetyl-CoA + Rhamanosyl-N-acetylglucosamyl-undecaprenyl diphosphate → O-acetyl-rhamanosyl-N-acetylglucosamyl-undecaprenyl diphosphate + CoA in the cytosol. Rhamanosyl-N-acetylglucosamyl-undecaprenyl diphosphate O-acetyltransferase (LPS O16 antigen biosynthesis), encoded by wbbJ [b2033].
- O-acetyl-rhamanosyl-N-acetylglucosamyl-undecaprenyl diphosphate + UDPglucose → Glucosyl-O-acetyl-rhamanosyl-N-acetylglucosamyl-undecaprenyl diphosphate + H+ + UDP C9H11N2O12P2 in the cytosol. Glucosyltransferase I (LPS O16 antigen biosynthesis), encoded by wbbK [b2032].
- Glucosyl-O-acetyl-rhamanosyl-N-acetylglucosamyl-undecaprenyl diphosphate + UDP-D-galacto-1,4-furanose → Galactofuranosyl-glucosyl-O-acetyl-rhamanosyl-N-acetylglucosamyl-undecaprenyl diphosphate + H+ + UDP C9H11N2O12P2 in the cytosol. Galactofuranosyltransferase (LPS O16 antigen biosynthesis), encoded by wbbI [b2034].
- O16 antigen undecaprenyl diphosphate [cytosol] → O16 antigen undecaprenyl diphosphate [periplasm]. O16 antigen (flippase, cytoplasm to periplasm), encoded by rfbX [b2037].
- Sedoheptulose 7-phosphate → D-Glycero-D-manno-heptose 7-phosphate in the cytosol. Sedoheptulose 7-phosphate isomerase (EC 5.3.1.28), encoded by gmhA [b0222].
- ATP C10H12N5O13P3 + D-Glycero-D-manno-heptose 7-phosphate → ADP C10H12N5O10P2 + D-Glycero-D-manno-heptose 1,7-bisphosphate + H+ in the cytosol. D-glycero-D-manno-heptose 7-phosphate kinase, encoded by hldE [b3052].
- D-Glycero-D-manno-heptose 1,7-bisphosphate + H2O → D-Glycero-D-manno-heptose 1-phosphate + Phosphate in the cytosol. D-glycero-D-manno-heptose 1,7-bisphosphate phosphatase, encoded by gmhB [b0200].
- ATP C10H12N5O13P3 + D-Glycero-D-manno-heptose 1-phosphate + H+ → ADP-D-glycero-D-manno-heptose + Diphosphate in the cytosol. D-glycero-D-manno-hepose 1-phosphate adenyltransferase (EC 2.7.7.70), encoded by hldE [b3052].
- ADP-D-glycero-D-manno-heptose → ADP-L-glycero-D-manno-heptose in the cytosol. ADP-D-glycero-D-manno-heptose epimerase (EC 5.1.3.20), encoded by rfaD [b3619].

Genes: rfaD, msbA, lptC, lptA, lptB, lptF, lptG, lpxL, lpxM, waaG, waaO, waaB, waaJ, hldE, waaP, gmhB, waaY, waaC, waaF, waaQ, waaU, kdsB, kdsC, kdsA, lpxB, pagP, waaA, waaZ, wbbJ, rfbX, wbbI, wbbK, eptB, gmhA, lpxK, lpxD, lpxA, acpP, lpxH, waaS, lpxC